One subsystem of Dialister_succinatiphilus (ChildrenGutMicrobialGEMs), a genome-scale metabolic model of Dialister succinatiphilus: 7 reactions.

- (R)-S-Lactoylglutathione <-> GSH + 2-Oxopropanal in the cyrosol. S Lactoylglutathione methylglyoxal lyase isomerizing (EC 4.4.1.5), no gene assigned.
- NAD + H2O + L-Lactaldehyde <-> 2 H+ + NADH + L-Lactate in the cyrosol. (S)-lactaldehyde:NAD+ oxidoreductase (EC 1.2.1.-), no gene assigned.
- L-Lactate + 2 Cytochrome c3+ <-> 2 H+ + Pyruvate + 2 Cytochrome c2+ in the cyrosol. (S)-Lactate:ferricytochrome-c 2-oxidoreductase (EC 1.1.2.3), no gene assigned.
- NADP + L-Malate <-> CO2 + NADPH + Pyruvate in the cyrosol. (S)-Malate:NADP+ oxidoreductase(oxaloacetate-decarboxylating) (EC 1.1.1.38), no gene assigned.
- H2O + ATP + Pyruvate -> H+ + Phosphate + Phosphoenolpyruvate + AMP in the cyrosol. ATP:pyruvate,water phosphotransferase (EC 2.7.9.2), no gene assigned.
- H2O + (R)-S-Lactoylglutathione -> H+ + GSH + D-Lactate in the cyrosol. S-(2-Hydroxyacyl)glutathione hydrolase (EC 3.1.2.6), no gene assigned.
- H+ + Oxaloacetate -> CO2 + Pyruvate in the cyrosol. Oxaloacetate carboxy-lyase (EC 1.1.1.38), no gene assigned.

Subsystem: Pyruvate metabolism